Polyketide sugar unit biosynthesis in Eubacterium siraeum V10Sc8a
Subsystem of Path2Models BMID000000142489, a genome-scale metabolic model of Eubacterium siraeum V10Sc8a. It holds 1 reaction and 1 gene.
The model assigns no subsystems; reactions are grouped by the KEGG pathway of their KEGG reaction, so a group may be only a fragment of its pathway. Arrows are two-way because the pipeline did not curate directions.

1. dTDP-4-dehydro-6-deoxy-D-glucose 3,5-epimerase (MNXR20325_i), EC 5.1.3.13
   dTDP-4-dehydro-6-deoxy-L-mannose(2-) <=> dTDP-4-dehydro-6-deoxy-alpha-D-glucose  (intracellular)
   Genes: ES1_22680